Cardiolipin Biosynthesis CL(i-12:0/i-20:0/i-24:0/a-15:0) (SMP0053955, PW054863)

Organism: Homo sapiens
Category: Disease

Summary
Cardiolipin (CL) is an important component of the inner mitochondrial membrane where it constitutes about 20% of the total lipid composition. It is essential for the optimal function of numerous enzymes that are involved in mitochondrial energy metabolism. (Wikipedia) Cardiolipin biosynthesis occurs mainly in the mitochondria, but there also exists an alternative synthesis route for CDP-diacylglycerol that takes place in the endoplasmic reticulum. This second route may supplement this pathway. All membrane-localized enzymes are coloured dark green in the image. First, dihydroxyacetone phosphate (or glycerone phosphate) from glycolysis is used by the cytosolic enzyme glycerol-3-phosphate dehydrogenase [NAD(+)] to synthesize sn-glycerol 3-phosphate. Second, the mitochondrial outer membrane enzyme glycerol-3-phosphate acyltransferase esterifies an acyl-group to the sn-1 position of sn-glycerol 3-phosphate to form 1-acyl-sn-glycerol 3-phosphate (lysophosphatidic acid or LPA). Third, the enzyme 1-acyl-sn-glycerol-3-phosphate acyltransferase converts LPA into phosphatidic acid (PA or 1,2-diacyl-sn-glycerol 3-phosphate) by esterifying an acyl-group to the sn-2 position of the glycerol backbone. PA is then transferred to the inner mitochondrial membrane to continue cardiolipin synthesis. Fourth, magnesium-dependent phosphatidate cytidylyltransferase catalyzes the conversion of PA into CDP-diacylglycerol. Fifth, CDP-diacylglycerol--glycerol-3-phosphate 3-phosphatidyltransferase synthesizes phosphatidylglycerophosphate (PGP). Sixth, phosphatidylglycerophosphatase and protein-tyrosine phosphatase dephosphorylates PGP to form phosphatidylglycerol (PG). Last, cardiolipin synthase catalyzes the synthesis of cardiolipin by transferring a phosphatidyl group from a second CDP-diacylglycerol to PG. It requires a divalent metal cation cofactor. Newly synthesized cardiolipins undergo remodeling, a process carried out by the enzyme tafazzin. A mutated tafazzin gene disrupts this post-synthetic remodeling and causes Barth syndrome (BTHS), an X-linked human disease (PMID: 16973164). BTHS patients seem to lack acyl specificity and consequently, many potential cardiolipin species can exist (PMID: 16226238).

Steps
1. NADH + Dihydroxyacetone phosphate + Hydrogen Ion => NAD + Glycerol 3-phosphate; enzyme: Glycerol-3-phosphate dehydrogenase [NAD(+)], cytoplasmic (GPD1)
2. Isododecanoyl-CoA + Glycerol 3-phosphate => Coenzyme A + LPA(i-12:0/0:0); enzyme: Glycerol-3-phosphate acyltransferase 1, mitochondrial (GPAM)
3. LPA(i-12:0/0:0) + Isoeicosanoyl-CoA => Coenzyme A + PA(i-12:0/i-20:0); enzyme: 1-acyl-sn-glycerol-3-phosphate acyltransferase epsilon (AGPAT5)
4. Cytidine triphosphate + PA(i-12:0/i-20:0) => CDP-DG(i-12:0/i-20:0) + Pyrophosphate; enzyme: Phosphatidate cytidylyltransferase 2 (CDS2); EC 2.7.7.41
5. CDP-DG(i-12:0/i-20:0) + Glycerol 3-phosphate => Cytidine monophosphate + PGP(i-12:0/i-20:0); enzyme: CDP-diacylglycerol--glycerol-3-phosphate 3-phosphatidyltransferase, mitochondrial (PGS1); EC 2.7.8.5
6. Water + PGP(i-12:0/i-20:0) => Phosphate + PG(i-12:0/i-20:0); enzyme: Phosphatidylglycerophosphatase and protein-tyrosine phosphatase 1 (PTPMT1)
7. CDP-DG(i-24:0/a-15:0) + PG(i-12:0/i-20:0) => Cytidine monophosphate + CL(i-12:0/i-20:0/i-24:0/a-15:0); enzyme: Cardiolipin synthase (CRLS1)

Linked pathways
Glycolysis via Dihydroxyacetone phosphate

Proteins
Phosphatidate cytidylyltransferase 2 (CDS2, O95674); Cardiolipin synthase (CRLS1, Q9UJA2); CDP-diacylglycerol--glycerol-3-phosphate 3-phosphatidyltransferase, mitochondrial (PGS1, Q32NB8); Glycerol-3-phosphate acyltransferase 1, mitochondrial (GPAM, Q9HCL2); Glycerol-3-phosphate dehydrogenase [NAD(+)], cytoplasmic (GPD1, P21695); Phosphatidylglycerophosphatase and protein-tyrosine phosphatase 1 (PTPMT1, Q8WUK0); 1-acyl-sn-glycerol-3-phosphate acyltransferase epsilon (AGPAT5, Q9NUQ2)

Metabolites
CDP-DG(i-12:0/i-20:0); CDP-DG(i-24:0/a-15:0); CL(i-12:0/i-20:0/i-24:0/a-15:0); Coenzyme A; Cytidine monophosphate; Cytidine triphosphate; Dihydroxyacetone phosphate; Glycerol 3-phosphate; Hydrogen Ion; Isododecanoyl-CoA; Isoeicosanoyl-CoA; LPA(i-12:0/0:0); NAD; NADH; PA(i-12:0/i-20:0); PG(i-12:0/i-20:0); PGP(i-12:0/i-20:0); Phosphate; Pyrophosphate; Water

References
PMID 16678169, PMID 21173190, PMID 22409430, PMID 18238778, PMID 16460752, PMID 24549054, PMID 7772607, PMID 14702039, PMID 17974005